A KEGG organism pathway
Organism: Halobacterium sp. NMX12-1 (Prokaryotes > Archaea > Methanobacteriota > Halobacterium)
Projected from a reference pathway through KEGG orthologs, so not all of it need apply to this organism.
Only part of this genome's gene assignments is listed here.

## Reaction sequence 1 (genes listed for only part of it)
(1) Acetyl-CoA <=> Acetoacetyl-CoA. 2 Acetyl-CoA <=> CoA + Acetoacetyl-CoA (R00238, EC 2.3.1.9). Catalysed by acetyl-CoA C-acetyltransferase: ABSL23_00680, ABSL23_07480, ABSL23_10525.
(2) Acetoacetyl-CoA + Acetyl-CoA => (S)-3-Hydroxy-3-methylglutaryl-CoA. (S)-3-Hydroxy-3-methylglutaryl-CoA + CoA <=> Acetyl-CoA + H2O + Acetoacetyl-CoA (R01978, EC 2.3.3.10). Catalysed by hydroxymethylglutaryl-CoA synthase: hmgB (ABSL23_14550).
(3) (S)-3-Hydroxy-3-methylglutaryl-CoA => (R)-Mevalonate. (R)-Mevalonate + CoA + 2 NADP+ <=> (S)-3-Hydroxy-3-methylglutaryl-CoA + 2 NADPH + 2 H+ (R02082, EC 1.1.1.34). Catalysed by hydroxymethylglutaryl-CoA reductase (NADPH): hmgA (ABSL23_01900).
(4) (R)-Mevalonate => (R)-5-Phosphomevalonate. ATP + (R)-Mevalonate <=> ADP + (R)-5-Phosphomevalonate (R02245, EC 2.7.1.36). Catalysed by mevalonate kinase: mvk (ABSL23_13715).
(5) (R)-5-Phosphomevalonate => (R)-5-Diphosphomevalonate. Reaction R03245.
(6) (R)-5-Diphosphomevalonate => Isopentenyl diphosphate. Reaction R01121.
(7) Isopentenyl diphosphate <=> Dimethylallyl diphosphate. Reaction R01123.

## Further reactions
  (R)-5-Phosphomevalonate => Isopentenyl phosphate. (R)-5-Phosphomevalonate + ATP <=> Isopentenyl phosphate + ADP + Orthophosphate + CO2 (R10561, EC 4.1.1.99). Catalysed by phosphomevalonate decarboxylase: mvaD (ABSL23_08625).
  Geranylgeranyl diphosphate => tritrans,heptacis-Undecaprenyl diphosphate. Geranylgeranyl diphosphate + 7 Isopentenyl diphosphate <=> 7 Diphosphate + tritrans,heptacis-Undecaprenyl diphosphate (R09730, EC 2.5.1.89). Catalysed by tritrans,polycis-undecaprenyl-diphosphate synthase [geranylgeranyl-diphosphate specific]: uppS (ABSL23_15225).

Name of this pathway: Terpenoid backbone biosynthesis - Halobacterium sp. NMX12-1
KEGG pathway hanx00900
Class: Metabolism > Metabolism of terpenoids and polyketides

Terpenoids, also known as isoprenoids, are a large class of natural products consisting of isoprene (C5) units. There are two biosynthetic pathways, the mevalonate pathway and the non-mevalonate pathway or the MEP/DOXP pathway, for the terpenoid building blocks: isopentenyl diphosphate (IPP) and dimethylallyl diphosphate (DMAPP). The action of prenyltransferases then generates higher-order building blocks: geranyl diphosphate (GPP), farsenyl diphosphate (FPP), and geranylgeranyl diphosphate (GGPP), which are the precursors of monoterpenoids (C10), sesquiterpenoids (C15), and diterpenoids (C20), respectively. Condensation of these building blocks gives rise to the precursors of sterols (C30) and carotenoids (C40). The MEP/DOXP pathway is absent in higher animals and fungi, but in green plants the MEP/DOXP and mevalonate pathways co-exist in separate cellular compartments. The MEP/DOXP pathway, operating in the plastids, is responsible for the formation of essential oil monoterpenes and linalyl acetate, some sesquiterpenes, diterpenes, and carotenoids and phytol. The mevalonate pathway, operating in the cytosol, gives rise to triterpenes, sterols, and most sesquiterpenes.

## Modules complete in this genome
  C5 isoprenoid biosynthesis, mevalonate pathway, archaea (M00849)
